Cardiolipin Biosynthesis CL(8:0/14:0/i-17:0/19:0) (SMP0309170)

Organism: Mus musculus
Category: Metabolite Pathway / Metabolic

Description
Cardiolipin (CL) is an important component of the inner mitochondrial membrane where it constitutes about 20% of the total lipid composition. It is essential for the optimal function of numerous enzymes that are involved in mitochondrial energy metabolism (Wikipedia). Cardiolipin biosynthesis occurs mainly in the mitochondria, but there also exists an alternative synthesis route for CDP-diacylglycerol that takes place in the endoplasmic reticulum. This second route may supplement this pathway. All membrane-localized enzymes are coloured dark green in the image. First, dihydroxyacetone phosphate (or glycerone phosphate) from glycolysis is used by the cytosolic enzyme glycerol-3-phosphate dehydrogenase [NAD(+)] to synthesize sn-glycerol 3-phosphate. Second, the mitochondrial outer membrane enzyme glycerol-3-phosphate acyltransferase esterifies an acyl-group to the sn-1 position of sn-glycerol 3-phosphate to form 1-acyl-sn-glycerol 3-phosphate (lysophosphatidic acid or LPA). Third, the enzyme 1-acyl-sn-glycerol-3-phosphate acyltransferase converts LPA into phosphatidic acid (PA or 1,2-diacyl-sn-glycerol 3-phosphate) by esterifying an acyl-group to the sn-2 position of the glycerol backbone. PA is then transferred to the inner mitochondrial membrane to continue cardiolipin synthesis. Fourth, magnesium-dependent phosphatidate cytidylyltransferase catalyzes the conversion of PA into CDP-diacylglycerol. Fifth, CDP-diacylglycerol--glycerol-3-phosphate 3-phosphatidyltransferase synthesizes phosphatidylglycerophosphate (PGP). Sixth, phosphatidylglycerophosphatase and protein-tyrosine phosphatase dephosphorylates PGP to form phosphatidylglycerol (PG). Last, cardiolipin synthase catalyzes the synthesis of cardiolipin by transferring a phosphatidyl group from a second CDP-diacylglycerol to PG. It requires a divalent metal cation cofactor.

References
PMID 3027100, PMID 3755721, PMID 3015943, PMID 1721057, PMID 16682971, PMID 16141072